One subsystem of Staphylococcus aureus subsp. aureus NCTC 8325 (ModelSEED/ProjectNotebooks), a genome-scale metabolic model of Staphylococcus aureus subsp. aureus NCTC 8325: 3 reactions and 2 genes.
The model file names no subsystems; reactions are grouped by the subsystem or pathway that their identifiers have in BiGG, VMH, KEGG or MetaCyc, so a group may be only a fragment of its pathway.

1. ammonium-hydroxide:NADP+ oxidoreductase, EC 1.6.6.-, 1.7.1.15, 1.7.1.4
   5 H+ + 3 NADH + Nitrite => 3 NAD + NH3 + 2 H2O  (cytosol)
   Genes: peg_2537 and peg_2538

2. ammonium-hydroxide:NAD(P)+ oxidoreductase, EC 1.7.1.4
   5 H+ + Nitrite + 3 NADPH => 3 NADP + NH3 + 2 H2O  (cytosol)
   Genes: peg_2537 and peg_2538

3. carbamate hydro-lyase, EC 3.5.1.110, 4.2.1.104
   Carbamate + 2 H+ <=> CO2 + NH3  (cytosol)
   Genes: none (spontaneous)

Subsystem: Nitrogen metabolism